Vitamin B2 metabolism in Escherichia coli 2871950
Subsystem of AGORA2 Escherichia coli 2871950, a genome-scale metabolic model of Escherichia coli 2871950, version 2.01. It holds 15 reactions and 19 genes.

- D-ribulose 5-phosphate(2-) => 3,4-dihydroxy-2-butanone 4-phosphate + Formate + H+ in the cytosol. 3,4-Dihydroxy-2-butanone-4-phosphate synthase (EC 4.1.99.12), encoded by 1116032.3.3457_6.peg.
- 4-(1-D-Ribitylamino)-5-aminouracil + 3,4-dihydroxy-2-butanone 4-phosphate => 6,7-Dimethyl-8-(1-D-ribityl)lumazine + 2 H2O + phosphate in the cytosol. riboflavin synthase (EC 2.5.1.9), encoded by 1116032.3.420_8.peg.
- 2 6,7-Dimethyl-8-(1-D-ribityl)lumazine => 4-(1-D-Ribitylamino)-5-aminouracil + Riboflavin in the cytosol. riboflavin synthase (EC 2.5.1.9), encoded by 1116032.3.1761_10.peg.
- CTP + Riboflavin <=> CDP + FMN + H+ in the cytosol. CTP:riboflavin 5-phosphotransferase, encoded by WP_001300387.1.
- ATP + FMN + H+ => FAD + Diphosphate in the cytosol. FMN Adenylyltransferase (EC 2.7.7.2), encoded by 1116032.3.9_19_17.peg.
- FMN + H+ + NADH => Reduced FMN + NAD+ in the cytosol. FMN reductase (EC 1.5.1.29), encoded by WP_001028083.1 or EC2871950_RS04925 or WP_001704912.1.
- ATP + Riboflavin => ADP + FMN + H+ in the cytosol. Riboflavin Kinase (EC 2.7.1.26), encoded by 1116032.3.9_19_17.peg.
- 2,5-Diamino-6-(ribosylamino)-4-(3H)-pyrimidinone 5-phosphate + H2O + H+ => 5-Amino-6-(5-phosphoribosylamino)uracil + Ammonium in the cytosol. diaminohydroxyphosphoribosylaminopryrimidine deaminase (25drapp) (EC 3.5.4.26), encoded by 1116032.3.419_2_5.peg.
- 5-Amino-6-(5-phosphoribosylamino)uracil + H+ + NADPH => 5-Amino-6-(5-phosphoribitylamino)uracil + NADP+ in the cytosol. 5-amino-6-(5-phosphoribosylamino)uracil reductase (EC 1.1.1.193), encoded by 1116032.3.419_2_5.peg.
- 5-Amino-6-(5-phosphoribitylamino)uracil + H2O => 4-(1-D-Ribitylamino)-5-aminouracil + phosphate in the cytosol. pyrimidine phosphatase (EC 3.1.3.-), encoded by WP_001299673.1.
- 4 Fe2+ + 4 H+ + O2 => 4 Fe3+ + 2 H2O in the cytosol. Ferroxidase (EC 1.16.3.1), encoded by EC2871950_RS04130.
- GTP + 3 H2O => 2,5-Diamino-6-hydroxy-4-(5-phosphoribosylamino)-pyrimidine + Formate + 2 H+ + Diphosphate in the cytosol. GTP cyclohydrolase II (EC 3.5.4.25), encoded by 1116032.3.1407.peg.
- 2,5-Diamino-6-hydroxy-4-(5-phosphoribosylamino)-pyrimidine + H2O + H+ => 5-Amino-6-(5-phosphoribosylamino)uracil + Ammonium in the cytosol. diaminohydroxyphosphoribosylaminopyrimidine deaminase (EC 3.5.4.26), encoded by (EC2871950_RS02150 and EC2871950_RS02150) or (EC2871950_RS16170 or WP_001336279.1).
- ATP + GTP => AMP + Guanosine 3-diphosphate 5-triphosphate + H+ in the cytosol. GTP diphosphokinase (EC 2.7.6.5), encoded by EC2871950_RS15650 or EC2871950_RS20770.
- H2O + NMN => phosphate + N-Ribosylnicotinamide in the cytosol. 5-Nucleotidase (dTMP) (EC 3.1.3.35, 3.1.3.5, 3.1.3.89), encoded by EC2871950_RS02485 or EC2871950_RS23020.